Organism: Bos taurus
Category: Metabolite Pathway / Metabolic
Propagated by homology from SMP0034710

## Summary
A triglyceride (TG, triacylglycerol, TAG, or triacylglyceride) is an ester derived from glycerol and three fatty acids. Triglycerides are the main constituents of body fat in humans and other animals, as well as vegetable fat. They are also present in the blood to enable the bidirectional transference of adipose fat and blood glucose from the liver, and are a major component of human skin oils (Wikipedia). De novo biosynthesis of triglycerides is also known as the phosphatidic acid pathway, and it is mainly associated with the liver and adipose tissue. All membrane-localized enzymes are coloured dark green in the image. First, dihydroxyacetone phosphate (or glycerone phosphate) from glycolysis is used by the cytosolic enzyme glycerol-3-phosphate dehydrogenase [NAD(+)] to synthesize sn-glycerol 3-phosphate. Second, the mitochondrial outer membrane enzyme glycerol-3-phosphate acyltransferase esterifies an acyl-group to the sn-1 position of sn-glycerol 3-phosphate to form 1-acyl-sn-glycerol 3-phosphate (lysophosphatidic acid or LPA). The next three steps are localized to the endoplasmic reticulum membrane. The enzyme 1-acyl-sn-glycerol-3-phosphate acyltransferase converts LPA into phosphatidic acid (1,2-diacyl-sn-glycerol 3-phosphate) by esterifying an acyl-group to the sn-2 position of the glycerol backbone. Next, magnesium-dependent phosphatidate phosphatase catalyzes the conversion of phosphatidic acid into diacylglycerol. Last, the enzyme diacylglycerol O-acyltransferase synthesizes triacylglycerol from diacylglycerol and a fatty acyl-CoA.

## Steps
1. NADH + Dihydroxyacetone phosphate + Hydrogen Ion => NAD + Glycerol 3-phosphate; enzyme: Glycerol-3-phosphate dehydrogenase [NAD(+)], cytoplasmic (GPD1)
2. Eicosadienoyl-CoA + Glycerol 3-phosphate => Coenzyme A + LPA(20:2(11Z,14Z)/0:0); enzyme: Dihydroxyacetone phosphate acyltransferase (GNPAT)
3. Transport: LPA(20:2(11Z,14Z)/0:0) [Mitochondrial Outer Membrane] => LPA(20:2(11Z,14Z)/0:0) [Endoplasmic Reticulum Membrane]
4. Dihomo-gamma-Linolenoyl-CoA + LPA(20:2(11Z,14Z)/0:0) => Coenzyme A + PA(20:2(11Z,14Z)/20:3(8Z,11Z,14Z)); enzyme: 1-acyl-sn-glycerol-3-phosphate acyltransferase alpha (AGPAT1)
5. Water + PA(20:2(11Z,14Z)/20:3(8Z,11Z,14Z)) => DG(20:2(11Z,14Z)/20:3(8Z,11Z,14Z)/0:0) + Phosphate; enzyme: Lipin 1 (LPIN1)
6. Clupanodonoyl-CoA + DG(20:2(11Z,14Z)/20:3(8Z,11Z,14Z)/0:0) => Coenzyme A + TG(20:2(11Z,14Z)/20:3(8Z,11Z,14Z)/22:5(7Z,10Z,13Z,16Z,19Z)); enzyme: Diacylglycerol O-acyltransferase 1 (DGAT1)

## Linked pathways
Glycolysis via Dihydroxyacetone phosphate

## Proteins
Glycerol-3-phosphate dehydrogenase [NAD(+)], cytoplasmic (GPD1, Q5EA88); Dihydroxyacetone phosphate acyltransferase (GNPAT, A4IF87); Lipin 1 (LPIN1, E1BPE8); Diacylglycerol O-acyltransferase 1 (DGAT1, Q8MK44); 1-acyl-sn-glycerol-3-phosphate acyltransferase alpha (AGPAT1, Q95JH2)

## Metabolites
Clupanodonoyl-CoA; Coenzyme A; DG(20:2(11Z,14Z)/20:3(8Z,11Z,14Z)/0:0); Dihomo-gamma-Linolenoyl-CoA; Dihydroxyacetone phosphate; Eicosadienoyl-CoA; Glycerol 3-phosphate; Hydrogen Ion; LPA(20:2(11Z,14Z)/0:0); NAD; NADH; PA(20:2(11Z,14Z)/20:3(8Z,11Z,14Z)); Phosphate; TG(20:2(11Z,14Z)/20:3(8Z,11Z,14Z)/22:5(7Z,10Z,13Z,16Z,19Z)); Water

## References
PMID 8944226, PMID 16305752, PMID 11860120, PMID 19393038, PMID 11827942, PMID 12077321

Pathway: De Novo Triacylglycerol Biosynthesis TG(20:2(11Z,14Z)/20:3(8Z,11Z,14Z)/22:5(7Z,10Z,13Z,16Z,19Z)) (SMP0076509, PW077525)